A KEGG organism pathway
Organism: Rickettsia prowazekii BuV67-CWPP (Prokaryotes > Bacteria > Alphaproteobacteria > Rickettsia)
Genes are placed on KEGG's reference pathway by orthology. The organism may not use every step.

Reaction sequence 1
(1) Oxaloacetate + Acetyl-CoA => Citrate. Citrate + CoA <=> Acetyl-CoA + H2O + Oxaloacetate (R00351, EC 2.3.3.1). Catalysed by citrate synthase: gltA (MA1_04080).
(2) Citrate => Isocitrate. Citrate <=> cis-Aconitate + H2O (R01325, EC 4.2.1.3). Catalysed by aconitate hydratase A / 2-methylisocitrate dehydratase: MA1_03865. Then: Isocitrate <=> cis-Aconitate + H2O (R01900, EC 4.2.1.3). Catalysed by aconitate hydratase A / 2-methylisocitrate dehydratase: MA1_03865. Alternatively: Citrate <=> Isocitrate (R01324, EC 4.2.1.3). Catalysed by aconitate hydratase A / 2-methylisocitrate dehydratase: MA1_03865.
(3) Isocitrate => 2-Oxoglutarate. Isocitrate + NADP+ <=> Oxalosuccinate + NADPH + H+ (R01899, EC 1.1.1.42). Catalysed by isocitrate dehydrogenase: MA1_01285. Then: Oxalosuccinate <=> 2-Oxoglutarate + CO2 (R00268, EC 1.1.1.42). Catalysed by isocitrate dehydrogenase: MA1_01285. Alternatively: Isocitrate + NADP+ <=> 2-Oxoglutarate + CO2 + NADPH + H+ (R00267, EC 1.1.1.42). Catalysed by isocitrate dehydrogenase: MA1_01285.

Further reactions
- 3-Methyl-2-oxobutanoic acid <=> L-Valine. L-Valine + 2-Oxoglutarate <=> 3-Methyl-2-oxobutanoic acid + L-Glutamate (R01214, EC 2.6.1.42). Catalysed by branched-chain amino acid aminotransferase: MA1_02080.
- (S)-3-Methyl-2-oxopentanoic acid <=> L-Isoleucine. L-Isoleucine + 2-Oxoglutarate <=> (S)-3-Methyl-2-oxopentanoic acid + L-Glutamate (R02199, EC 2.6.1.42). Catalysed by branched-chain amino acid aminotransferase: MA1_02080.
- L-Aspartate => 4-Phospho-L-aspartate. ATP + L-Aspartate <=> ADP + 4-Phospho-L-aspartate (R00480, EC 2.7.2.4). Catalysed by aspartate kinase: MA1_03635.
- 4-Phospho-L-aspartate => L-Aspartate 4-semialdehyde. L-Aspartate 4-semialdehyde + Orthophosphate + NADP+ <=> 4-Phospho-L-aspartate + NADPH + H+ (R02291, EC 1.2.1.11). Catalysed by aspartate-semialdehyde dehydrogenase: MA1_01535.
- Links 2-Oxoglutarate + L-Phenylalanine and L-Glutamate + Phenylpyruvate. L-Phenylalanine + 2-Oxoglutarate <=> Phenylpyruvate + L-Glutamate (R00694, EC 2.6.1.1). Catalysed by aspartate aminotransferase: MA1_00430.
- Links 2-Oxoglutarate + L-Tyrosine and L-Glutamate + 3-(4-Hydroxyphenyl)pyruvate. L-Tyrosine + 2-Oxoglutarate <=> 3-(4-Hydroxyphenyl)pyruvate + L-Glutamate (R00734, EC 2.6.1.1). Catalysed by aspartate aminotransferase: MA1_00430.
- 2-Oxoglutarate => Succinyl-CoA. 2-Oxoglutarate + CoA + NAD+ <=> Succinyl-CoA + CO2 + NADH + H+ (R08549, EC 1.2.1.105). Catalysed by 2-oxoglutarate dehydrogenase E1 component: sucA (MA1_00870); dihydrolipoyl dehydrogenase: MA1_02235, MA1_03895; 2-oxoglutarate dehydrogenase E2 component (dihydrolipoamide succinyltransferase): MA1_00865.
- 2-Oxoadipate => Glutaryl-CoA. 2-Oxoadipate + CoA + NAD+ <=> Glutaryl-CoA + CO2 + NADH + H+ (R01933, EC 1.2.1.-). Catalysed by dihydrolipoyl dehydrogenase: MA1_02235, MA1_03895; 2-oxoglutarate dehydrogenase E2 component (dihydrolipoamide succinyltransferase): MA1_00865.
- Pyruvate => Acetyl-CoA. Pyruvate + CoA + NAD+ <=> Acetyl-CoA + CO2 + NADH + H+ (R00209, EC 1.2.1.104). Catalysed by pyruvate dehydrogenase E1 component subunit alpha: MA1_01265; pyruvate dehydrogenase E1 component subunit beta: MA1_01270; dihydrolipoyl dehydrogenase: MA1_02235, MA1_03895; pyruvate dehydrogenase E2 component (dihydrolipoyllysine-residue acetyltransferase): MA1_02540.
- 3-Methyl-2-oxobutanoic acid => 2-Methylpropanoyl-CoA. 3-Methyl-2-oxobutanoic acid + CoA + NAD+ <=> 2-Methylpropanoyl-CoA + CO2 + NADH + H+ (R01210, EC 1.2.1.25). Catalysed by dihydrolipoyl dehydrogenase: MA1_02235, MA1_03895.
- 2-Oxobutanoate <=> (S)-2-Aminobutanoate. (S)-2-Aminobutanoate + 2-Oxoglutarate <=> 2-Oxobutanoate + L-Glutamate (R10991, EC 2.6.1.42). Catalysed by branched-chain amino acid aminotransferase: MA1_02080.
- (S)-3-Methyl-2-oxopentanoic acid => (S)-2-Methylbutanoyl-CoA. (S)-3-Methyl-2-oxopentanoic acid + CoA + NAD+ <=> (S)-2-Methylbutanoyl-CoA + CO2 + NADH + H+ (R03171, EC 1.2.1.25). Catalysed by dihydrolipoyl dehydrogenase: MA1_02235, MA1_03895.
- Oxaloacetate <=> L-Aspartate. L-Aspartate + 2-Oxoglutarate <=> Oxaloacetate + L-Glutamate (R00355, EC 2.6.1.1). Catalysed by aspartate aminotransferase: MA1_00430.
- 4-Methyl-2-oxopentanoate <=> L-Leucine. L-Leucine + 2-Oxoglutarate <=> 4-Methyl-2-oxopentanoate + L-Glutamate (R01090, EC 2.6.1.42). Catalysed by branched-chain amino acid aminotransferase: MA1_02080.
- 4-Methyl-2-oxopentanoate => 3-Methylbutanoyl-CoA. 4-Methyl-2-oxopentanoate + CoA + NAD+ <=> 3-Methylbutanoyl-CoA + CO2 + NADH + H+ (R01651, EC 1.2.1.25). Catalysed by dihydrolipoyl dehydrogenase: MA1_02235, MA1_03895.
- Links 2-Oxo-5-methylthiopentanoic acid and Homomethionine. 2-Oxo-5-methylthiopentanoic acid + L-Amino acid <=> Homomethionine + 2-Oxo acid (R08622, EC 2.6.1.-). Catalysed by branched-chain amino acid aminotransferase: MA1_02080.
- Links 2-Oxo-6-methylthiohexanoic acid and Dihomomethionine. 2-Oxo-6-methylthiohexanoic acid + L-Amino acid <=> Dihomomethionine + 2-Oxo acid (R08626, EC 2.6.1.-). Catalysed by branched-chain amino acid aminotransferase: MA1_02080.

The pathway described above: 2-Oxocarboxylic acid metabolism - Rickettsia prowazekii BuV67-CWPP
KEGG pathway rpo01210
Class: Pathway map

2-Oxocarboxylic acids, also called 2-oxo acids and alpha-keto acids, are the most elementary set of metabolites that includes pyruvate (2-oxopropanoate), 2-oxobutanoate, oxaloacetate (2-oxosuccinate) and 2-oxoglutarate. This diagram illustrates the architecture of chain extension and modification reaction modules for 2-oxocarboxylic acids. The chain extension module RM001 is a tricarboxylic pathway where acetyl-CoA derived carbon is used to extend the chain length by one. The chain modification modules RM002 (including RM032) and RM033, together with a reductive amination step (RC00006 or RC00036), generate basic and branched-chain amino acids, respectively. The modification module RM030 is used in the biosynthesis of glucosinolates, a class of plant secondary metabolites, for conversion to oxime followed by addition of thio-glucose moiety. Furthermore, the chain extension from 2-oxoadipate to 2-oxosuberate is followed by coenzyme B biosynthesis in methonogenic archaea.

Modules complete in this genome
- Citrate cycle, first carbon oxidation, oxaloacetate => 2-oxoglutarate (M00010)
- Citrate cycle, second carbon oxidation, 2-oxoglutarate => oxaloacetate (M00011)
- Pyruvate oxidation, pyruvate => acetyl-CoA (M00307)
